A KEGG organism pathway
Organism: Luteolibacter ambystomatis (Prokaryotes > Bacteria > Verrucomicrobiota > Luteolibacter) (part 6 of 6)
Projected from a reference pathway through KEGG orthologs, so not all of it need apply to this organism.

## Further reactions
- Naringenin <=> Naringenin 7-O-beta-D-glucoside. Naringenin 7-O-beta-D-glucoside + H2O <=> Naringenin + beta-D-Glucose (R13081, EC 3.2.1.21). Catalysed by beta-glucosidase: KBB96_20430.
- N-Acetylneuraminate <=> N-Acetyl-D-mannosamine. N-Acetylneuraminate <=> N-Acetyl-D-mannosamine + Pyruvate (R01811, EC 4.1.3.3). Catalysed by N-acetylneuraminate lyase: KBB96_01485.
- (S)-4-Hydroxymandelonitrile <=> Dhurrin. Dhurrin + H2O <=> (S)-4-Hydroxymandelonitrile + beta-D-Glucose (R10035, EC 3.2.1.21). Catalysed by beta-glucosidase: KBB96_20430.
- Galactosylceramide <=> GM4. Galactosylceramide + N-Acetylneuraminate <=> GM4 + H2O (R04018, EC 3.2.1.18). Catalysed by sialidase-1: KBB96_01540, KBB96_12250.
- 5-Oxoproline <=> L-Glutamate. ATP + 5-Oxoproline + 2 H2O <=> ADP + Orthophosphate + L-Glutamate (R00251, EC 3.5.2.9). Catalysed by 5-oxoprolinase (ATP-hydrolysing) subunit A: KBB96_04310.
- Propanoate <=> Propanoyl-CoA. ATP + Propanoate + CoA <=> AMP + Diphosphate + Propanoyl-CoA (R00925, EC 6.2.1.1). Catalysed by acetyl-CoA synthetase: acs.
- Propanoate <=> Propanoyl phosphate. ATP + Propanoate <=> ADP + Propanoyl phosphate (R01353, EC 2.7.2.1). Catalysed by acetate kinase: KBB96_07975, KBB96_10265.
- D-Tagatose 6-phosphate <=> D-Tagatose 1,6-bisphosphate. D-Tagatose 6-phosphate + ATP <=> D-Tagatose 1,6-bisphosphate + ADP (R03236, EC 2.7.1.11). Catalysed by 6-phosphofructokinase 1: KBB96_16405; ATP-dependent phosphofructokinase / diphosphate-dependent phosphofructokinase: KBB96_03530.
- D-Tagatose 6-phosphate <=> D-Tagatose 1,6-bisphosphate. CTP + D-Tagatose 6-phosphate <=> CDP + D-Tagatose 1,6-bisphosphate (R03237, EC 2.7.1.11). Catalysed by 6-phosphofructokinase 1: KBB96_16405.
- D-Tagatose 6-phosphate <=> D-Tagatose 1,6-bisphosphate. UTP + D-Tagatose 6-phosphate <=> UDP + D-Tagatose 1,6-bisphosphate (R03238, EC 2.7.1.11). Catalysed by 6-phosphofructokinase 1: KBB96_16405.
- D-Tagatose 6-phosphate <=> D-Tagatose 1,6-bisphosphate. ITP + D-Tagatose 6-phosphate <=> IDP + D-Tagatose 1,6-bisphosphate (R03239, EC 2.7.1.11). Catalysed by 6-phosphofructokinase 1: KBB96_16405.
- myo-Inositol 4-phosphate <=> myo-Inositol. myo-Inositol 4-phosphate + H2O <=> myo-Inositol + Orthophosphate (R01186, EC 3.1.3.25). Catalysed by myo-inositol-1(or 4)-monophosphatase: KBB96_19220.
- Agmatine <=> N-Carbamoylputrescine. Agmatine + H2O <=> N-Carbamoylputrescine + Ammonia (R01416, EC 3.5.3.12). Catalysed by agmatine deiminase: KBB96_19300.
- N-Carbamoylputrescine <=> Putrescine. N-Carbamoylputrescine + H2O <=> Putrescine + CO2 + Ammonia (R01152, EC 3.5.1.53). Catalysed by N-carbamoylputrescine amidase: KBB96_20375.
- Agmatine <=> N1-[(S)-3-amino-3-carboxypropyl]agmatine. N1-[(S)-3-amino-3-carboxypropyl]agmatine + NADP+ + H2O <=> Agmatine + L-Aspartate 4-semialdehyde + NADPH + H+ (R13291, EC 1.5.1.55). Catalysed by carboxyaminopropylagmatine dehydrogenase: KBB96_04740.
- N1-[(S)-3-amino-3-carboxypropyl]agmatine <=> N1-(3-Aminopropyl)agmatine. N1-[(S)-3-amino-3-carboxypropyl]agmatine <=> N1-(3-Aminopropyl)agmatine + CO2 (R13284, EC 4.1.1.127). Catalysed by carboxyaminopropylagmatine decarboxylase: nspC (KBB96_04735).
- L-Glutamate 5-semialdehyde <=> L-Glutamate. L-Glutamate 5-semialdehyde + NAD+ + H2O <=> L-Glutamate + NADH + H+ (R00245, EC 1.2.1.88). Catalysed by RHH-type transcriptional regulator, proline utilization regulon repressor / proline dehydrogenase / delta 1-pyrroline-5-carboxylate dehydrogenase: KBB96_06275.
- 3'-Phosphoadenylyl sulfate <=> Adenylyl sulfate. 3'-Phosphoadenylyl sulfate + H2O <=> Adenylyl sulfate + Orthophosphate (R00508, EC 3.1.3.7). Catalysed by bifunctional oligoribonuclease and PAP phosphatase NrnA: KBB96_02740.
- UDP-L-arabinose <=> UDP-L-arabinofuranose (R09009, EC 5.4.99.9). Catalysed by UDP-galactopyranose mutase: glf.
- Lactose <=> alpha-D-Glucose + D-Galactose. Lactose + H2O <=> alpha-D-Glucose + D-Galactose (R01678, EC 3.2.1.23). Catalysed by beta-galactosidase: KBB96_00870, KBB96_01815, KBB96_19350.
- Raffinose <=> Sucrose. Raffinose + H2O <=> D-Galactose + Sucrose (R01103, EC 3.2.1.22). Catalysed by alpha-galactosidase: KBB96_04420, KBB96_11095, KBB96_16030, KBB96_16740.
- Melibiose <=> D-Glucose. Melibiose + H2O <=> D-Galactose + D-Glucose (R01101, EC 3.2.1.22). Catalysed by alpha-galactosidase: KBB96_04420, KBB96_11095, KBB96_16030, KBB96_16740.
- D-Gal alpha 1->6D-Gal alpha 1->6D-Glucose <=> D-Galactose. D-Gal alpha 1->6D-Gal alpha 1->6D-Glucose + H2O <=> D-Galactose + Melibiose (R05549, EC 3.2.1.22). Catalysed by alpha-galactosidase: KBB96_04420, KBB96_11095, KBB96_16030, KBB96_16740.
- Raffinose <=> Stachyose. Stachyose + H2O <=> Raffinose + D-Galactose (R03634, EC 3.2.1.22). Catalysed by alpha-galactosidase: KBB96_04420, KBB96_11095, KBB96_16030, KBB96_16740.
- sn-Glycerol 3-phosphate <=> Glycerone phosphate. sn-Glycerol 3-phosphate + NAD+ <=> Glycerone phosphate + NADH + H+ (R00842, EC 1.1.1.94). Catalysed by glycerol-3-phosphate dehydrogenase (NAD(P)+): KBB96_02110.
- sn-Glycerol 3-phosphate <=> Glycerone phosphate. sn-Glycerol 3-phosphate + NADP+ <=> Glycerone phosphate + NADPH + H+ (R00844, EC 1.1.1.94). Catalysed by glycerol-3-phosphate dehydrogenase (NAD(P)+): KBB96_02110.
- sn-Glycerol 3-phosphate <=> Glycerol. ATP + Glycerol <=> ADP + sn-Glycerol 3-phosphate (R00847, EC 2.7.1.30). Catalysed by glycerol kinase: glpK (KBB96_03130).
- sn-Glycerol 3-phosphate <=> Glycerone phosphate. sn-Glycerol 3-phosphate + FAD <=> Glycerone phosphate + FADH2 (R00848, EC 1.1.5.3). Catalysed by glycerol-3-phosphate dehydrogenase: KBB96_03135.
- sn-Glycerol 3-phosphate <=> 1-Acyl-sn-glycerol 3-phosphate. Acyl phosphate + sn-Glycerol 3-phosphate <=> 1-Acyl-sn-glycerol 3-phosphate + Orthophosphate (R12241, EC 2.3.1.275). Catalysed by acyl phosphate:glycerol-3-phosphate acyltransferase: plsY (KBB96_02115).
- 1,2-Diacyl-sn-glycerol <=> 3-D-Glucosyl-1,2-diacylglycerol. UDP-glucose + 1,2-Diacyl-sn-glycerol <=> UDP + 3-D-Glucosyl-1,2-diacylglycerol (R02689, EC 2.4.1.315). Catalysed by processive 1,2-diacylglycerol beta-glucosyltransferase: KBB96_06470.
- 3-D-Glucosyl-1,2-diacylglycerol <=> Diglucosyldiacylglycerol. 3-D-Glucosyl-1,2-diacylglycerol + UDP-glucose <=> Diglucosyldiacylglycerol + UDP (R04377, EC 2.4.1.315). Catalysed by processive 1,2-diacylglycerol beta-glucosyltransferase: KBB96_06470.
- N-Acetyl-D-glucosamine 6-phosphate <=> D-Glucosamine 6-phosphate. N-Acetyl-D-glucosamine 6-phosphate + H2O <=> D-Glucosamine 6-phosphate + Acetate (R02059, EC 3.5.1.25). Catalysed by N-acetylglucosamine-6-phosphate deacetylase: nagA (KBB96_14740).
- Lactosylceramide <=> Globotriaosylceramide. H2O + Globotriaosylceramide <=> D-Galactose + Lactosylceramide (R05961, EC 3.2.1.22). Catalysed by alpha-galactosidase: KBB96_04420, KBB96_11095, KBB96_16030, KBB96_16740.
- Globotriaosylceramide <=> Globoside. H2O + Globoside <=> N-Acetyl-D-galactosamine + Globotriaosylceramide (R05963, EC 3.2.1.52). Catalysed by hexosaminidase: KBB96_07080, KBB96_10775, KBB96_12700, KBB96_16395, KBB96_18545, KBB96_20335, KBB96_20350.
- GM3 <=> GM2. GM2 + H2O <=> GM3 + N-Acetyl-D-galactosamine (R06004, EC 3.2.1.52). Catalysed by hexosaminidase: KBB96_07080, KBB96_10775, KBB96_12700, KBB96_16395, KBB96_18545, KBB96_20335, KBB96_20350.
- Ethanolamine <=> Acetaldehyde. Ethanolamine <=> Acetaldehyde + Ammonia (R00749, EC 4.3.1.7). Catalysed by ethanolamine ammonia-lyase large subunit: KBB96_19835; ethanolamine ammonia-lyase small subunit: eutC (KBB96_19830).
- CDP-diacylglycerol <=> Phosphatidylglycerophosphate. CDP-diacylglycerol + sn-Glycerol 3-phosphate <=> CMP + Phosphatidylglycerophosphate (R01801, EC 2.7.8.5). Catalysed by CDP-diacylglycerol---glycerol-3-phosphate 3-phosphatidyltransferase: KBB96_06870, pgsA (KBB96_14730).
- Cardiolipin <=> Phosphatidylglycerol. 2 Phosphatidylglycerol <=> Cardiolipin + Glycerol (R07390, EC 2.7.8.-). Catalysed by cardiolipin synthase A/B: KBB96_02580, cls (KBB96_14260).
- D-Glucose 6-phosphate <=> D-Glucose. ATP + D-Glucose <=> ADP + D-Glucose 6-phosphate (R00299, EC 2.7.1.2). Catalysed by glucokinase: KBB96_17805.
- D-Glucose 6-phosphate <=> D-Fructose 6-phosphate (R00771, EC 5.3.1.9). Catalysed by glucose-6-phosphate isomerase: KBB96_04660.
- Lactosylceramide <=> Glucosylceramide. Lactosylceramide + H2O <=> Glucosylceramide + D-Galactose (R03355, EC 3.2.1.23). Catalysed by beta-galactosidase: KBB96_00870, KBB96_01815, KBB96_19350.
- Lactosylceramide sulfate <=> Gangliotriaosylceramide-II3 sulfate. Gangliotriaosylceramide-II3 sulfate + H2O <=> Lactosylceramide sulfate + N-Acetyl-D-galactosamine (R12963, EC 3.2.1.52). Catalysed by hexosaminidase: KBB96_07080, KBB96_10775, KBB96_12700, KBB96_16395, KBB96_18545, KBB96_20335, KBB96_20350.
- Cys-Gly <=> Glycine + L-Cysteine. Cys-Gly + H2O <=> L-Cysteine + Glycine (R00899, EC 3.4.11.1). Catalysed by leucyl aminopeptidase: KBB96_19645.
- R-S-Cysteinylglycine <=> S-Substituted L-cysteine. R-S-Cysteinylglycine + H2O <=> S-Substituted L-cysteine + Glycine (R04951, EC 3.4.11.1). Catalysed by leucyl aminopeptidase: KBB96_19645.
- Glutathione disulfide <=> Glutathione. Hydrogen peroxide + 2 Glutathione <=> Glutathione disulfide + 2 H2O (R00274, EC 1.11.1.9). Catalysed by glutathione peroxidase: KBB96_16840.
- L-Fucose <=> L-Fuculose (R03163, EC 5.3.1.25, 5.3.1.3). Catalysed by L-fucose/D-arabinose isomerase: KBB96_01985.
- L-Fuculose 1-phosphate <=> Glycerone phosphate. L-Fuculose 1-phosphate <=> Glycerone phosphate + (S)-Lactaldehyde (R02262, EC 4.1.2.17). Catalysed by L-fuculose-phosphate aldolase: KBB96_07945.
- L-Fucono-1,5-lactone <=> L-Fuconate. L-Fucono-1,5-lactone + H2O <=> L-Fuconate (R10689, EC 3.1.1.120). Catalysed by L-fucono-1,5-lactonase: KBB96_01390.
- 4-Hydroxy-2-oxoglutarate <=> Glyoxylate. 4-Hydroxy-2-oxoglutarate <=> Pyruvate + Glyoxylate (R00470, EC 4.1.3.42). Catalysed by 2-dehydro-3-deoxyphosphogluconate aldolase / (4S)-4-hydroxy-2-oxoglutarate aldolase: eda.
- L-Asparagine <=> L-Aspartate. L-Asparagine + H2O <=> L-Aspartate + Ammonia (R00485, EC 3.5.1.1). Catalysed by L-asparaginase: KBB96_17405.
- ITP <=> IMP. ITP + H2O <=> IMP + Diphosphate (R00720, EC 3.6.1.66). Catalysed by XTP/dITP diphosphohydrolase: rdgB; nucleoside triphosphate diphosphatase: mazG.
- ITP <=> IDP. ATP + IDP <=> ADP + ITP (R00722, EC 2.7.4.6). Catalysed by nucleoside-diphosphate kinase: ndk.
- Ethanol <=> Acetaldehyde. Ethanol + NADP+ <=> Acetaldehyde + NADPH + H+ (R00746, EC 1.1.1.2). Catalysed by alcohol dehydrogenase (NADP+): KBB96_05310.
- ADP-ribose <=> D-Ribose 5-phosphate. ADP-ribose + H2O <=> AMP + D-Ribose 5-phosphate (R01054, EC 3.6.1.13, 3.6.1.-). Catalysed by ADP-ribose diphosphatase: KBB96_19265.
- Histamine <=> L-Histidine. L-Histidine <=> Histamine + CO2 (R01167, EC 4.1.1.22). Catalysed by histidine decarboxylase: KBB96_03670.
- 1,4-beta-D-Xylan <=> D-Xylose. D-Xylose + 1,4-beta-D-Xylan <=> 1,4-beta-D-Xylan + H2O (R01433, EC 3.2.1.37). Catalysed by xylan 1,4-beta-xylosidase: KBB96_13945.
- D-Xylose <=> D-Xylulose (R01432, EC 5.3.1.5). Catalysed by xylose isomerase: xylA.
- Deoxycytidine <=> dCMP. dCMP + H2O <=> Deoxycytidine + Orthophosphate (R01664, EC 3.1.3.5). Catalysed by 5'-nucleotidase: KBB96_17705.
- Pyridoxal <=> Pyridoxamine. Pyridoxamine + H2O + Oxygen <=> Pyridoxal + Ammonia + Hydrogen peroxide (R01710, EC 1.4.3.5). Catalysed by pyridoxamine 5'-phosphate oxidase: pdxH.
- Pyridoxal <=> Pyridoxine. Pyridoxine + Oxygen <=> Pyridoxal + Hydrogen peroxide (R01711, EC 1.4.3.5). Catalysed by pyridoxamine 5'-phosphate oxidase: pdxH.
- (R)-S-Lactoylglutathione <=> (R)-Lactate. (R)-S-Lactoylglutathione + H2O <=> Glutathione + (R)-Lactate (R01736, EC 3.1.2.6). Catalysed by hydroxyacylglutathione hydrolase: KBB96_09160, KBB96_11940.
- 2-Keto-D-gluconic acid <=> D-Gluconic acid. D-Gluconic acid + FAD <=> 2-Keto-D-gluconic acid + FADH2 (R01741, EC 1.1.99.3). Catalysed by gluconate 2-dehydrogenase gamma chain: KBB96_04910.
- O-Acetyl-L-homoserine <=> L-Homoserine. Acetyl-CoA + L-Homoserine <=> CoA + O-Acetyl-L-homoserine (R01776, EC 2.3.1.31). Catalysed by homoserine O-acetyltransferase/O-succinyltransferase: KBB96_18870.
- O-Acetyl-L-homoserine <=> L-Homocysteine. O-Acetyl-L-homoserine + Thiosulfate + Thioredoxin + H+ <=> L-Homocysteine + Sulfite + Thioredoxin disulfide + Acetate (R02026). Catalysed by cystathionine gamma-synthase: KBB96_04805.
- Nicotinamide-beta-riboside <=> Nicotinamide. Nicotinamide-beta-riboside + Orthophosphate <=> Nicotinamide + alpha-D-Ribose 1-phosphate (R02294, EC 2.4.2.1). Catalysed by purine-nucleoside phosphorylase: KBB96_03820.
- Nicotinamide-beta-riboside <=> Nicotinamide D-ribonucleotide. Nicotinamide D-ribonucleotide + H2O <=> Nicotinamide-beta-riboside + Orthophosphate (R02323, EC 3.1.3.5). Catalysed by 5'-nucleotidase: KBB96_17705.
- Nicotinamide D-ribonucleotide <=> NAD+. NAD+ + H2O <=> AMP + Nicotinamide D-ribonucleotide (R00103, EC 3.6.1.9). Catalysed by nucleoside triphosphate diphosphatase: mazG.
- Nicotinamide D-ribonucleotide <=> NAD+. ATP + Nicotinamide D-ribonucleotide <=> Diphosphate + NAD+ (R00137, EC 2.7.7.18). Catalysed by nicotinate-nucleotide adenylyltransferase: nadD.
- L-Rhamnose <=> L-Rhamnulose (R02437, EC 5.3.1.14). Catalysed by L-rhamnose isomerase: KBB96_05530.
- L-Rhamnulose <=> L-Rhamnulose 1-phosphate. ATP + L-Rhamnulose <=> ADP + L-Rhamnulose 1-phosphate (R03014, EC 2.7.1.5). Catalysed by rhamnulokinase: KBB96_12410.
- Deoxyuridine <=> dUMP. dUMP + H2O <=> Deoxyuridine + Orthophosphate (R02102, EC 3.1.3.5). Catalysed by 5'-nucleotidase: KBB96_17705.
- Deoxyuridine <=> Uracil. Deoxyuridine + Orthophosphate <=> Uracil + 2-Deoxy-D-ribose 1-phosphate (R02484, EC 2.4.2.1). Catalysed by purine-nucleoside phosphorylase: KBB96_03820.
- (R)-S-Lactoylglutathione <=> Methylglyoxal. (R)-S-Lactoylglutathione <=> Glutathione + Methylglyoxal (R02530, EC 4.4.1.5). Catalysed by lactoylglutathione lyase: KBB96_13190.
- beta-D-Fructose 6-phosphate <=> alpha-D-Glucose 6-phosphate. alpha-D-Glucose 6-phosphate <=> beta-D-Fructose 6-phosphate (R02740, EC 5.3.1.9). Catalysed by glucose-6-phosphate isomerase: KBB96_04660.
- 2-Deoxy-D-ribose 1-phosphate <=> 2-Deoxy-D-ribose 5-phosphate (R02749, EC 5.4.2.7). Catalysed by phosphopentomutase: KBB96_11695.
- 2-Deoxy-D-ribose 5-phosphate <=> D-Glyceraldehyde 3-phosphate. 2-Deoxy-D-ribose 5-phosphate <=> D-Glyceraldehyde 3-phosphate + Acetaldehyde (R01066, EC 4.1.2.4). Catalysed by deoxyribose-phosphate aldolase: deoC (KBB96_14915).
- 3-Oxoacyl-[acyl-carrier protein] <=> (3R)-3-Hydroxyacyl-[acyl-carrier protein]. (3R)-3-Hydroxyacyl-[acyl-carrier protein] + NADP+ <=> 3-Oxoacyl-[acyl-carrier protein] + NADPH + H+ (R02767, EC 1.1.1.100). Catalysed by 3-oxoacyl-[acyl-carrier protein] reductase: KBB96_08645, KBB96_08715, fabG, KBB96_16595.
- (3R)-3-Hydroxyacyl-[acyl-carrier protein] <=> trans-2,3-Dehydroacyl-[acyl-carrier protein]. (3R)-3-Hydroxyacyl-[acyl-carrier protein] <=> trans-2,3-Dehydroacyl-[acyl-carrier protein] + H2O (R10208, EC 4.2.1.59). Catalysed by UDP-3-O-[3-hydroxymyristoyl] N-acetylglucosamine deacetylase / 3-hydroxyacyl-[acyl-carrier-protein] dehydratase: KBB96_15080.
- UDP-N-acetylmuramoyl-L-alanine <=> UDP-N-acetylmuramoyl-L-alanyl-D-glutamate. ATP + UDP-N-acetylmuramoyl-L-alanine + D-Glutamate <=> ADP + Orthophosphate + UDP-N-acetylmuramoyl-L-alanyl-D-glutamate (R02783, EC 6.3.2.9). Catalysed by UDP-N-acetylmuramoylalanine--D-glutamate ligase: murD (KBB96_13045).
- UDP-N-acetylmuramoyl-L-alanyl-gamma-D-glutamyl-L-lysine <=> UDPMurNAc(oyl-L-Ala-D-gamma-Glu-L-Lys-D-Ala-D-Ala). ATP + UDP-N-acetylmuramoyl-L-alanyl-gamma-D-glutamyl-L-lysine + D-Alanyl-D-alanine <=> ADP + Orthophosphate + UDPMurNAc(oyl-L-Ala-D-gamma-Glu-L-Lys-D-Ala-D-Ala) (R04573, EC 6.3.2.10). Catalysed by UDP-N-acetylmuramoyl-tripeptide--D-alanyl-D-alanine ligase: KBB96_13055.
- UDPMurNAc(oyl-L-Ala-D-gamma-Glu-L-Lys-D-Ala-D-Ala) <=> MurAc(oyl-L-Ala-D-gamma-Glu-L-Lys-D-Ala-D-Ala)-diphospho-undecaprenol. UDPMurNAc(oyl-L-Ala-D-gamma-Glu-L-Lys-D-Ala-D-Ala) + di-trans,poly-cis-Undecaprenyl phosphate <=> UMP + MurAc(oyl-L-Ala-D-gamma-Glu-L-Lys-D-Ala-D-Ala)-diphospho-undecaprenol (R05629, EC 2.7.8.13). Catalysed by phospho-N-acetylmuramoyl-pentapeptide-transferase: KBB96_13050.
- MurAc(oyl-L-Ala-D-gamma-Glu-L-Lys-D-Ala-D-Ala)-diphospho-undecaprenol <=> Undecaprenyl-diphospho-N-acetylmuramoyl-(N-acetylglucosamine)-L-alanyl-gamma-D-glutamyl-L-lysyl-D-alanyl-D-alanine. MurAc(oyl-L-Ala-D-gamma-Glu-L-Lys-D-Ala-D-Ala)-diphospho-undecaprenol + UDP-N-acetyl-alpha-D-glucosamine <=> Undecaprenyl-diphospho-N-acetylmuramoyl-(N-acetylglucosamine)-L-alanyl-gamma-D-glutamyl-L-lysyl-D-alanyl-D-alanine + UDP (R05662, EC 2.4.1.227). Catalysed by UDP-N-acetylglucosamine--N-acetylmuramyl-(pentapeptide) pyrophosphoryl-undecaprenol N-acetylglucosamine transferase: murG.
- XTP <=> Xanthosine 5'-phosphate. XTP + H2O <=> Xanthosine 5'-phosphate + Diphosphate (R02720, EC 3.6.1.66). Catalysed by XTP/dITP diphosphohydrolase: rdgB.
- Pantetheine <=> Pantetheine 4'-phosphate. ATP + Pantetheine <=> ADP + Pantetheine 4'-phosphate (R02971, EC 2.7.1.33). Catalysed by type III pantothenate kinase: KBB96_17800.
- 3-Mercaptolactate <=> Mercaptopyruvate. 3-Mercaptolactate + NAD+ <=> Mercaptopyruvate + NADH + H+ (R03104, EC 1.1.1.27). Catalysed by L-lactate dehydrogenase: KBB96_18720.
- UDP-N-acetylmuramoyl-L-alanine <=> UDP-N-acetylmuramate. ATP + UDP-N-acetylmuramate + L-Alanine <=> ADP + Orthophosphate + UDP-N-acetylmuramoyl-L-alanine (R03193, EC 6.3.2.8). Catalysed by UDP-N-acetylmuramate--alanine ligase: murC (KBB96_00970).
- O-Acetyl-L-homoserine <=> L-Cystathionine. O-Acetyl-L-homoserine + L-Cysteine <=> L-Cystathionine + Acetate (R03217, EC 2.5.1.48). Catalysed by cystathionine gamma-synthase: KBB96_04805.
- 3-Carboxy-cis,cis-muconate <=> 3,4-Dihydroxybenzoate. 3,4-Dihydroxybenzoate + Oxygen <=> 3-Carboxy-cis,cis-muconate (R01631, EC 1.13.11.3). Catalysed by protocatechuate 3,4-dioxygenase, beta subunit: KBB96_06300, KBB96_08495, KBB96_08500.
- 2',3'-Cyclic AMP <=> 3'-AMP. 2',3'-Cyclic AMP + H2O <=> 3'-AMP (R03537, EC 3.1.4.16). Catalysed by 2',3'-cyclic-nucleotide 2'-phosphodiesterase: KBB96_12635.
- 2',3'-Cyclic UMP <=> 3'-UMP. 2',3'-Cyclic UMP + H2O <=> 3'-UMP (R03538, EC 3.1.4.16). Catalysed by 2',3'-cyclic-nucleotide 2'-phosphodiesterase: KBB96_12635.
- Carbamate <=> Carbamoyl phosphate. ATP + Carbamate <=> ADP + Carbamoyl phosphate (R01395, EC 6.3.5.5). Catalysed by carbamoyl-phosphate synthase large subunit: carB; carbamoyl-phosphate synthase small subunit: carA.
- D-Allose 6-phosphate <=> D-Allulose 6-phosphate (R09030, EC 5.3.1.6). Catalysed by ribose 5-phosphate isomerase B: rpiB.
- L-Selenocysteine <=> L-Alanine + Hydrogen selenide. L-Selenocysteine + Reduced acceptor <=> Hydrogen selenide + L-Alanine + Acceptor (R03599, EC 4.4.1.16). Catalysed by cysteine desulfurase / selenocysteine lyase: KBB96_05435, KBB96_07255.
- Glutaminyl-tRNA <=> L-Glutamine. ATP + L-Glutamine + tRNA(Gln) <=> AMP + Diphosphate + Glutaminyl-tRNA (R03652, EC 6.1.1.18). Catalysed by glutaminyl-tRNA synthetase: KBB96_03490.
- 5,6-Dihydroxyindole <=> Indole-5,6-quinone. 2 5,6-Dihydroxyindole + Oxygen <=> 2 Indole-5,6-quinone + 2 H2O (R04884, EC 1.14.18.1). Catalysed by tyrosinase: KBB96_04140.
- Phylloquinone <=> Phylloquinol. Phylloquinone + NADH + H+ <=> Phylloquinol + NAD+ (R03816, EC 1.6.5.2). Catalysed by NAD(P)H dehydrogenase (quinone): KBB96_09625; NAD(P)H dehydrogenase (quinone): KBB96_16220.
- Glutaminyl-tRNA <=> L-Glutamyl-tRNA(Gln). Glutaminyl-tRNA + L-Glutamate + Orthophosphate + ADP <=> L-Glutamyl-tRNA(Gln) + L-Glutamine + ATP + H2O (R03905, EC 6.3.5.7). Catalysed by aspartyl-tRNA(Asn)/glutamyl-tRNA(Gln) amidotransferase subunit A: gatA (KBB96_12920); aspartyl-tRNA(Asn)/glutamyl-tRNA(Gln) amidotransferase subunit B: gatB (KBB96_04390); aspartyl-tRNA(Asn)/glutamyl-tRNA(Gln) amidotransferase subunit C: gatC (KBB96_12925).
- 2',3'-Cyclic CMP <=> 3'-CMP. 2',3'-Cyclic CMP + H2O <=> 3'-CMP (R03929, EC 3.1.4.16). Catalysed by 2',3'-cyclic-nucleotide 2'-phosphodiesterase: KBB96_12635.
- 3-Hydroxyisovaleryl-CoA <=> 3-Methylcrotonyl-CoA. 3-Hydroxyisovaleryl-CoA <=> 3-Methylcrotonyl-CoA + H2O (R04137, EC 4.2.1.17). Catalysed by 3-hydroxyacyl-CoA dehydrogenase / enoyl-CoA hydratase / 3-hydroxybutyryl-CoA epimerase: KBB96_12880.
- 2-Aminoethylphosphonate <=> Phosphonoacetaldehyde. 2-Aminoethylphosphonate + Pyruvate <=> Phosphonoacetaldehyde + L-Alanine (R04152, EC 2.6.1.37). Catalysed by 2-aminoethylphosphonate-pyruvate transaminase: KBB96_15725.
- Globoside <=> alpha-D-Galactosyl-(1->4)-beta-D-galactosyl-(1->4)-beta-D-glucosyl-(1<->1)-ceramide. alpha-D-Galactosyl-(1->4)-beta-D-galactosyl-(1->4)-beta-D-glucosyl-(1<->1)-ceramide + N-Acetyl-D-galactosamine <=> Globoside + H2O (R04184, EC 3.2.1.52). Catalysed by hexosaminidase: KBB96_07080, KBB96_10775, KBB96_12700, KBB96_16395, KBB96_18545, KBB96_20335, KBB96_20350.
- alpha-D-Galactosyl-(1->4)-beta-D-galactosyl-(1->4)-beta-D-glucosyl-(1<->1)-ceramide <=> Lactosylceramide. alpha-D-Galactosyl-(1->4)-beta-D-galactosyl-(1->4)-beta-D-glucosyl-(1<->1)-ceramide + H2O <=> D-Galactose + Lactosylceramide (R03618, EC 3.2.1.22). Catalysed by alpha-galactosidase: KBB96_04420, KBB96_11095, KBB96_16030, KBB96_16740.
- (2S,3S)-3-Hydroxy-2-methylbutanoyl-CoA <=> 2-Methylacetoacetyl-CoA. (2S,3S)-3-Hydroxy-2-methylbutanoyl-CoA + NAD+ <=> 2-Methylacetoacetyl-CoA + NADH + H+ (R04203, EC 1.1.1.35). Catalysed by 3-hydroxyacyl-CoA dehydrogenase / enoyl-CoA hydratase / 3-hydroxybutyryl-CoA epimerase: KBB96_12880.
- (2S,3S)-3-Hydroxy-2-methylbutanoyl-CoA <=> 2-Methylbut-2-enoyl-CoA. (2S,3S)-3-Hydroxy-2-methylbutanoyl-CoA <=> 2-Methylbut-2-enoyl-CoA + H2O (R04204, EC 4.2.1.17). Catalysed by 3-hydroxyacyl-CoA dehydrogenase / enoyl-CoA hydratase / 3-hydroxybutyryl-CoA epimerase: KBB96_12880.
- O-1-Alk-1-enyl-2-acyl-sn-glycero-3-phosphoethanolamine <=> 1-Alkenyl-2-acylglycerol. O-1-Alk-1-enyl-2-acyl-sn-glycero-3-phosphoethanolamine + H2O <=> 1-Alkenyl-2-acylglycerol + Ethanolamine phosphate (R07381, EC 3.1.4.3). Catalysed by phospholipase C: KBB96_02230.
- N-Acetyl-D-galactosaminyl-(N-acetylneuraminyl)-D-galactosyl-D-glucosylceramide <=> GM3. N-Acetyl-D-galactosaminyl-(N-acetylneuraminyl)-D-galactosyl-D-glucosylceramide + H2O <=> GM3 + N-Acetyl-D-galactosamine (R04586, EC 3.2.1.52). Catalysed by hexosaminidase: KBB96_07080, KBB96_10775, KBB96_12700, KBB96_16395, KBB96_18545, KBB96_20335, KBB96_20350.
- GM3 <=> Lactosylceramide. Lactosylceramide + N-Acetylneuraminate <=> GM3 + H2O (R03491, EC 3.2.1.18). Catalysed by sialidase-1: KBB96_01540, KBB96_12250.
- L-Selenocysteine <=> L-Selenocystathionine. O-Phosphorylhomoserine + L-Selenocysteine <=> L-Selenocystathionine + Orthophosphate (R04944, EC 2.5.1.48). Catalysed by cystathionine gamma-synthase: KBB96_04805.
- L-Selenocystathionine <=> Selenohomocysteine. L-Selenocystathionine + H2O <=> Selenohomocysteine + Ammonia + Pyruvate (R04941, EC 4.4.1.13). Catalysed by cysteine-S-conjugate beta-lyase: KBB96_05425.
- Selenohomocysteine <=> L-Selenomethionine. Selenohomocysteine + 5-Methyltetrahydropteroyltri-L-glutamate <=> L-Selenomethionine + Tetrahydropteroyltri-L-glutamate (R09365, EC 2.1.1.13, 2.1.1.14). Catalysed by 5-methyltetrahydrofolate--homocysteine methyltransferase: metH; 5-methyltetrahydropteroyltriglutamate--homocysteine methyltransferase: metE.
- L-Selenomethionine <=> Selenomethionyl-tRNA(Met). ATP + L-Selenomethionine + tRNA(Met) <=> AMP + Diphosphate + Selenomethionyl-tRNA(Met) (R04773, EC 6.1.1.10). Catalysed by methionyl-tRNA synthetase: KBB96_01320.
- L-Selenocysteine <=> L-Selenocystathionine. O-Succinyl-L-homoserine + L-Selenocysteine <=> L-Selenocystathionine + Succinate (R04946, EC 2.5.1.48). Catalysed by cystathionine gamma-synthase: KBB96_04805.
- GA2 <=> Lactosylceramide. GA2 + H2O <=> Lactosylceramide + N-Acetyl-D-galactosamine (R03492, EC 3.2.1.52). Catalysed by hexosaminidase: KBB96_07080, KBB96_10775, KBB96_12700, KBB96_16395, KBB96_18545, KBB96_20335, KBB96_20350.
- 2',3'-Cyclic GMP <=> Guanosine 3'-phosphate. 2',3'-Cyclic GMP + H2O <=> Guanosine 3'-phosphate (R05135, EC 3.1.4.16). Catalysed by 2',3'-cyclic-nucleotide 2'-phosphodiesterase: KBB96_12635.
- cis-2-Chloro-4-carboxymethylenebut-2-en-1,4-olide <=> 2-Chloromaleylacetate. cis-2-Chloro-4-carboxymethylenebut-2-en-1,4-olide + H2O <=> 2-Chloromaleylacetate (R05511, EC 3.1.1.45). Catalysed by carboxymethylenebutenolidase: KBB96_08980.
- 4-Fluoromuconolactone <=> 2-Maleylacetate. 4-Fluoromuconolactone + H2O <=> 2-Maleylacetate + Hydrofluoric acid (R08121, EC 3.1.1.45). Catalysed by carboxymethylenebutenolidase: KBB96_08980.
- Linamarin <=> Acetone cyanohydrin. Linamarin + H2O <=> Acetone cyanohydrin + beta-D-Glucose (R10040, EC 3.2.1.21). Catalysed by beta-glucosidase: KBB96_20430.
- (S)-2-Aminobutanoate <=> 2-Oxobutanoate. (S)-2-Aminobutanoate + 2-Oxoglutarate <=> 2-Oxobutanoate + L-Glutamate (R10991, EC 2.6.1.42). Catalysed by branched-chain amino acid aminotransferase: KBB96_07320, ilvE.
- H. pylori KDO2-lipid IVA <=> Stearoyl-KDO2-lipid IVA. Octadecanoyl-[acyl-carrier protein] + H. pylori KDO2-lipid IVA <=> Stearoyl-KDO2-lipid IVA + Acyl-carrier protein (R12193, EC 2.3.1.-). Catalysed by Kdo2-lipid IVA lauroyltransferase/acyltransferase: KBB96_18985, KBB96_18995, KBB96_19000, KBB96_19335.
- Acyl-[acyl-carrier protein] <=> Acyl phosphate. Acyl-[acyl-carrier protein] + Orthophosphate <=> Acyl phosphate + Acyl-carrier protein (R12240, EC 2.3.1.274). Catalysed by phosphate acyltransferase: plsX (KBB96_13560).
- Daidzin <=> Daidzein. Daidzin + H2O <=> Daidzein + beta-D-Glucose (R13051, EC 3.2.1.21). Catalysed by beta-glucosidase: KBB96_20430.
- 2-Aminoethylphosphonate <=> Phosphonoacetaldehyde. 2-Aminoethylphosphonate + Oxygen + H2O <=> Phosphonoacetaldehyde + Ammonia + Hydrogen peroxide (R13389, EC 1.5.3.27). Catalysed by 2-(methylaminoethyl)phosphonate oxidase: KBB96_15780.
- Acyl-[acyl-carrier protein] + Malonyl-[acyl-carrier protein] <=> 3-Oxoacyl-[acyl-carrier protein] + CO2 + Acyl-carrier protein (R02768, EC 2.3.1.179). Catalysed by 3-oxoacyl-[acyl-carrier-protein] synthase II: fabF.

## Other genes on the map
- KBB96_13390: cbb3-type cytochrome c oxidase subunit I [K00404; EC 7.1.1.9]
- KBB96_13385: cbb3-type cytochrome c oxidase subunit II [K00405]
- KBB96_16155: fatty acid desaturase [K00507; EC 1.14.19.1]
- atpB (KBB96_16460): F0F1 ATP synthase subunit A [K02108]
- atpF (KBB96_16450): F0F1 ATP synthase subunit B [K02109]
- KBB96_16455: ATPase [K02110]
- atpA (KBB96_16440): F0F1 ATP synthase subunit alpha [K02111; EC 7.1.2.2, 7.2.2.1]
- KBB96_16430: F0F1 ATP synthase subunit beta [K02112; EC 7.1.2.2, 7.2.2.1]
- KBB96_16445: F0F1 ATP synthase subunit delta [K02113]
- atpC (KBB96_16425): ATP synthase F1 subunit epsilon [K02114]
- atpG (KBB96_16435): ATP synthase F1 subunit gamma [K02115]
- KBB96_13375: cbb3-type cytochrome c oxidase subunit I [K02274; EC 7.1.1.9]
- KBB96_12705: cytochrome c [K02275; EC 7.1.1.9]
- KBB96_13350: cytochrome c oxidase subunit II [K02275; EC 7.1.1.9]
- KBB96_13365: cytochrome C oxidase subunit IV family protein [K02277; EC 7.1.1.9]
- nagB (KBB96_05260): glucosamine-6-phosphate deaminase [K02564; EC 3.5.99.6]
- KBB96_13065: penicillin-binding protein 2 [K03587; EC 3.4.16.4]
- KBB96_04000: NAD(P)/FAD-dependent oxidoreductase [K03885; EC 1.6.5.9]
- KBB96_14160: FAD-dependent oxidoreductase [K03885; EC 1.6.5.9]
- KBB96_07380: transglycosylase domain-containing protein [K05366; EC 2.4.99.28, 3.4.16.4]
- KBB96_19810: transglycosylase domain-containing protein [K05367; EC 2.4.99.28]
- KBB96_05580: hypothetical protein [K05515; EC 3.4.16.4]
- KBB96_05670: hypothetical protein [K05515; EC 3.4.16.4]
- KBB96_03535: D-alanyl-D-alanine carboxypeptidase [K07258; EC 3.4.16.4]
- KBB96_05965: D-alanyl-D-alanine carboxypeptidase [K07258; EC 3.4.16.4]
- dacB (KBB96_10980): D-alanyl-D-alanine carboxypeptidase/D-alanyl-D-alanine-endopeptidase [K07259; EC 3.4.16.4, 3.4.21.-]

Name of this pathway: Metabolic pathways - Luteolibacter ambystomatis
KEGG pathway lamb01100

## Modules complete in this genome
- Lysine biosynthesis, DAP aminotransferase pathway, aspartate => lysine (M00527)
- Valine/isoleucine biosynthesis, pyruvate => valine / 2-oxobutanoate => isoleucine (M00019)
- Cysteine biosynthesis, serine => cysteine (M00021)
- Tryptophan biosynthesis, chorismate => tryptophan (M00023)
- Tetrahydrofolate biosynthesis, GTP => THF (M00126)
- Ornithine biosynthesis, glutamate => ornithine (M00028)
- De novo purine biosynthesis, PRPP + glutamine => IMP (M00048)
- Adenine ribonucleotide biosynthesis, IMP => ADP,ATP (M00049)
- Guanine ribonucleotide biosynthesis, IMP => GDP,GTP (M00050)
- Pyrimidine ribonucleotide biosynthesis, UMP => UDP/UTP,CDP/CTP (M00052)
- Deoxyribonucleotide biosynthesis, ADP/GDP/CDP/UDP => dATP/dGTP/dCTP/dUTP (M00053)
- NADH:quinone oxidoreductase, prokaryotes (M00144)
- Citrate cycle, first carbon oxidation, oxaloacetate => 2-oxoglutarate (M00010)
- Citrate cycle, second carbon oxidation, 2-oxoglutarate => oxaloacetate (M00011)
- Pentose phosphate pathway (Pentose phosphate cycle) (M00004)
- PRPP biosynthesis, ribose-5P => PRPP (M00005)
- Pentose phosphate pathway, oxidative phase, glucose-6P => ribulose-5P (M00006)
- NAD biosynthesis, aspartate => quinolinate => NAD (M00115)
- Pantothenate biosynthesis, valine/L-aspartate => pantothenate (M00119)
- Pentose phosphate pathway, non-oxidative phase, fructose-6P => ribose-5P (M00007)
- Citrate cycle (TCA cycle, Krebs cycle) (M00009)
- Proline biosynthesis, glutamate => proline (M00015)
- Methionine biosynthesis, aspartate => homoserine => methionine (M00017)
- Threonine biosynthesis, aspartate => homoserine => threonine (M00018)
- Coenzyme A biosynthesis, pantothenate => CoA (M00120)
- Assimilatory sulfate reduction, sulfate => H2S (M00176)
- UDP-Glc biosynthesis, Glc => UDP-Glc (M00549)
- Glycine cleavage system (M00621)
- Isoleucine biosynthesis, threonine => 2-oxobutanoate => isoleucine (M00570)
- Galacturonate degradation, bacteria, galacturonate => pyruvate + glyceraldehyde-3P (M00631)
- F-type ATPase, prokaryotes and chloroplasts (M00157)
- Phosphate acetyltransferase-acetate kinase pathway, acetyl-CoA => acetate (M00579)
- Leucine biosynthesis, 2-oxoisovalerate => 2-oxoisocaproate (M00432)
- Fatty acid biosynthesis, initiation (M00082)
- Fatty acid biosynthesis, elongation (M00083)
- CAM (Crassulacean acid metabolism), dark (M00168)
- Pyruvate oxidation, pyruvate => acetyl-CoA (M00307)
- Phosphatidylethanolamine (PE) biosynthesis, PA => PS => PE (M00093)
- Arginine biosynthesis, ornithine => arginine (M00844)
- Lipoic acid biosynthesis, plants and bacteria, octanoyl-ACP => dihydrolipoyl-E2/H (M00881)
- Proline degradation, proline => glutamate (M00970)
- GDP-L-Fuc biosynthesis, GDP-Man => GDP-L-Fuc (M01016)
- UDP-Galf biosynthesis, UDP-Glc => UDP-Galf (M01004)
